AGORA2 Escherichia coli 2770900: Pyrimidine catabolism
Organism: Escherichia coli 2770900
17 reactions and 20 genes.

1. ATP:2-deoxy-5-hydroxymethylcytidine-5-diphosphate phosphotransferase (2DOHMC5DPT)
   2-Deoxy-5-hydroxymethylcytidine-5-diphosphate + ATP <=> 2-Deoxy-5-hydroxymethylcytidine-5-triphosphate + ADP  (cytosol)
   Genes: WP_000963837.1

2. ATP:5-hydroxymethyldeoxycytidylate phosphotransferase (5HMDOCPT)
   2-Deoxy-5-hydroxymethylcytidine-5-diphosphate + ADP <=> 2-Deoxy-5-hydroxymethylcytidine 5-phosphate + ATP  (cytosol)
   Genes: WP_001725779.1

3. Cytosine Deaminase (CSND), EC 3.5.4.1
   cytosine + Water + proton => Ammonium + uracil  (cytosol)
   Genes: WP_001299008.1 or EC2770900_RS02010
   Rhea 20608; KEGG R00974; MetaNetX MNXR96927

4. Pyrimidine-Nucleoside Phosphorylase (Uracil) (PYNP2r), EC 2.4.2.2, 2.4.2.3
   hydrogenphosphate + Uridine <=> alpha-D-Ribose 1-phosphate + uracil  (cytosol)
   Genes: WP_000045177.1 or EC2770900_RS20955
   Rhea 24391; KEGG R01876; MetaNetX MNXR103377

5. dCTP aminohydrolase (dUMP-forming) (DCTPAH)
   dCTP + 2 Water => dUMP + Ammonium + Diphosphate  (cytosol)
   Genes: EC2770900_RS11795 or WP_000553555.1
   MetaNetX MNXR93919

6. 5-Nucleotidase (dUMP) (NTD1), EC 3.1.3.5, 3.1.3.89
   dUMP + Water => Deoxyuridine + hydrogenphosphate  (cytosol)
   Genes: EC2770900_RS02720 or EC2770900_RS15030
   Rhea 29358; KEGG R02102; MetaNetX MNXR102028

7. Dihydropyrimidinase (5, 6-Dihydrouracil) (DHPM1), EC 3.5.2.2
   5,6-dihydrouracil + Water => N-carbamoyl-beta-alaninate + proton  (cytosol)
   Genes: WP_001726367.1 or EC2770900_RS22745
   Rhea 16124; KEGG R02269; MetaNetX MNXR97432

8. Dihydropyrimidinase (Dihydrothymine) (DHPM2), EC 3.5.2.2
   5,6-dihydrothymine + Water => 3-Ureidoisobutyrate + proton  (cytosol)
   Genes: WP_001726367.1 or EC2770900_RS22745
   MetaNetX MNXR97433

9. DUTP Diphosphatase (DUTPDP), EC 3.6.1.-, 3.6.1.23, 3.6.1.9
   dUTP + Water => dUMP + proton + Diphosphate  (cytosol)
   Genes: (EC2770900_RS19870 or WP_000976070.1) or (WP_001307079.1 or WP_001305111.1 or EC2770900_RS17235)
   Rhea 10251; KEGG R02100; MetaNetX MNXR97822

10. 5-Methylcytosine aminohydrolase (MCSNAH1r), EC 3.5.4.1
   5-Methylcytosine + Water + proton => Ammonium + Thymine  (cytosol)
   Genes: EC2770900_RS02010 or WP_001299008.1
   MetaNetX MNXR83288

11. Thymidine Phosphorylase (TMDPP), EC 2.4.2.2, 2.4.2.4
   hydrogenphosphate + Thymidine <=> 2-Deoxy-D-ribose 1-phosphate + Thymine  (cytosol)
   Genes: WP_001484146.1 or EC2770900_RS24310
   KEGG R01570; MetaNetX MNXR104887

12. 5-Nucleotidase (UMP) (NTD2), EC 3.1.3.5
   Water + UMP => hydrogenphosphate + Uridine  (cytosol)
   Genes: EC2770900_RS02720
   Rhea 29362; KEGG R00963; MetaNetX MNXR102032

13. 5-Nucleotidase (dCMP) (NTD3), EC 3.1.3.5, 3.1.3.89
   dCMP + Water => Deoxycytidine + hydrogenphosphate  (cytosol)
   Genes: EC2770900_RS02720
   Rhea 29366; KEGG R01664; MetaNetX MNXR102033

14. Deoxycytidine Deaminase (DCYTD), EC 3.5.4.5
   Deoxycytidine + Water + proton => Deoxyuridine + Ammonium  (cytosol)
   Genes: (EC2770900_RS11795 or WP_000553555.1) or EC2770900_RS02860
   Rhea 13436; KEGG R02485; MetaNetX MNXR97207

15. 5-Nucleotidase (CMP) (NTD4), EC 3.1.3.5, 3.1.3.91
   CMP + Water => Cytidine + hydrogenphosphate  (cytosol)
   Genes: EC2770900_RS02720
   Rhea 29370; KEGG R00511; MetaNetX MNXR102034

16. Cytidine Deaminase (CYTD), EC 3.5.4.5
   Cytidine + Water + proton => Ammonium + Uridine  (cytosol)
   Genes: (WP_000553555.1 or EC2770900_RS11795) or EC2770900_RS02860
   Rhea 16072; KEGG R01878; MetaNetX MNXR97039

17. 5-Nucleotidase (dTMP) (NTD5), EC 3.1.3.35, 3.1.3.5, 3.1.3.89
   dTMP + Water => hydrogenphosphate + Thymidine  (cytosol)
   Genes: EC2770900_RS02720
   Rhea 11083; KEGG R01569; MetaNetX MNXR102035